Phenylalanine, tyrosine and tryptophan biosynthesis in an organism or community that the file does not name
Subsystem of FNEB6-bin-1_model_KBase_model (celawson87/reverseEcology), a genome-scale metabolic model of an organism or community that the file does not name. It holds 16 reactions and 15 genes.
The model file names no subsystems; reactions are grouped by the subsystem or pathway that their identifiers have in BiGG, VMH, KEGG or MetaCyc, so a group may be only a fragment of its pathway.

1. L arogenate NADP oxidoreductase (rxn00526_c0), EC 1.3.1.78, 1.3.1.79
   NADP + Pretyrosine -> NADPH + CO2 + L-Tyrosine  (cytosol_0)
   Genes: FNEB6-bin-1.genome.CDS.2811

2. Shikimate NADP 3 oxidoreductase (rxn01740_c0), EC 1.1.1.25, 1.1.1.282
   NADP + Shikimate <-> NADPH + H+ + 3-Dehydroshikimate  (cytosol_0)
   Genes: FNEB6-bin-1.genome.CDS.2871

3. Phosphoenolpyruvate 3 phosphoshikimate 5 O 1 carboxyvinyl transferase (rxn02476_c0), EC 2.5.1.19
   Phosphoenolpyruvate + 3-phosphoshikimate <-> Phosphate + 5-O--1-Carboxyvinyl-3-phosphoshikimate  (cytosol_0)
   Genes: FNEB6-bin-1.genome.CDS.2149

4. 5 O 1 Carboxyvinyl 3 phosphoshikimate phosphate lyase chorismate forming (rxn01255_c0), EC 4.2.3.5
   5-O--1-Carboxyvinyl-3-phosphoshikimate -> Phosphate + Chorismate  (cytosol_0)
   Genes: FNEB6-bin-1.genome.CDS.2870

5. Chorismate pyruvate-lyase (amino-accepting) (rxn00727_c0), EC 4.1.3.27
   L-Glutamine + Chorismate -> Pyruvate + L-Glutamate + H+ + Anthranilate  (cytosol_0)
   Genes: (FNEB6-bin-1.genome.CDS.2040) and (FNEB6-bin-1.genome.CDS.2604)

6. N 5 Phospho D ribosylanthranilate pyrophosphate phosphoribosyl transferase (rxn00791_c0), EC 2.4.2.18
   Anthranilate + PRPP -> PPi + H+ + N-5-phosphoribosyl-anthranilate  (cytosol_0)
   Genes: FNEB6-bin-1.genome.CDS.2914

7. Chorismate pyruvatemutase (rxn01256_c0), EC 5.4.99.5
   Chorismate -> Prephenate  (cytosol_0)
   Genes: FNEB6-bin-1.genome.CDS.2810

8. prephenate hydro lyase decarboxylating phenylpyruvate forming (rxn01000_c0), EC 4.2.1.51, 4.2.1.91
   H+ + Prephenate -> H2O + CO2 + Phenylpyruvate  (cytosol_0)
   Genes: FNEB6-bin-1.genome.CDS.2043

9. chorismate pyruvate lyase amino accepting anthranilate forming (rxn00726_c0), EC 4.1.3.27
   NH3 + Chorismate -> H2O + Pyruvate + H+ + Anthranilate  (cytosol_0)
   Genes: (FNEB6-bin-1.genome.CDS.2604) and (FNEB6-bin-1.genome.CDS.2040)

10. Phosphoenolpyruvate D erythrose 4 phosphate C 1 carboxyvinyltransferase phosphate hydrolysing 2 carboxy 2 oxoethyl forming (rxn01332_c0), EC 2.5.1.54, 4.1.2.15
   H2O + Phosphoenolpyruvate + D-Erythrose4-phosphate -> Phosphate + DAHP  (cytosol_0)
   Genes: FNEB6-bin-1.genome.CDS.2664

11. 2 Dehydro 3 deoxy D arabino heptonate 7 phosphate phosphate lyase cyclyzing (rxn02212_c0), EC 4.2.3.4
   DAHP -> Phosphate + 5-Dehydroquinate  (cytosol_0)
   Genes: FNEB6-bin-1.genome.CDS.2868

12. 3-Dehydroquinate hydro-lyase (rxn02213_c0), EC 4.2.1.10
   5-Dehydroquinate -> H2O + 3-Dehydroshikimate  (cytosol_0)
   Genes: FNEB6-bin-1.genome.CDS.2867

13. 1 2 Carboxyphenylamino 1 deoxy D ribulose 5 phosphate carboxy lyasecyclizing (rxn02507_c0), EC 4.1.1.48
   H+ + 1-(2-carboxyphenylamino)-1-deoxyribulose 5-phosphate -> H2O + CO2 + Indoleglycerol phosphate  (cytosol_0)
   Genes: FNEB6-bin-1.genome.CDS.2602

14. 1S 2R 1 C indol 3 ylglycerol 3 phosphate D glyceraldehyde 3 phosphate lyase (rxn01682_c0), EC 4.1.2.8, 4.2.1.20
   Indoleglycerol phosphate <-> Glyceraldehyde3-phosphate + indol  (cytosol_0)
   Genes: (FNEB6-bin-1.genome.CDS.2600) and (FNEB6-bin-1.genome.CDS.2601)

15. L serine hydro lyase adding indole L tryptophan forming (rxn00474_c0), EC 4.2.1.122, 4.2.1.20
   L-Serine + indol -> H2O + L-Tryptophan  (cytosol_0)
   Genes: (FNEB6-bin-1.genome.CDS.2601) and (FNEB6-bin-1.genome.CDS.2600)

16. L-arogenate:NAD+ oxidoreductase (rxn00525_c0), EC 1.3.1.43, 1.3.1.79
   NAD + Pretyrosine -> NADH + CO2 + L-Tyrosine  (cytosol_0)
   Genes: FNEB6-bin-1.genome.CDS.2811